One subsystem of Glutamicibacter_sp_S15_bc15_testmultiplegenomes (TheMEMOLab/SalmonMicrobialGenomeAtlas_SMGA), a genome-scale metabolic model of an organism or community that the file does not name: 10 reactions and 12 genes.

- D-ribulose 5-phosphate(2-) -> 3,4-dihydroxy-2-butanone 4-phosphate + Formate + H+ in the cytosol. 3,4-Dihydroxy-2-butanone-4-phosphate synthase (EC 4.1.99.12), encoded by Glutamicibacter_sp._S15_bc15__testmultiplegenomes.RAST.CDS.2845.
- 4-(1-D-Ribitylamino)-5-aminouracil + 3,4-dihydroxy-2-butanone 4-phosphate -> 6,7-Dimethyl-8-(1-D-ribityl)lumazine + 2 H2O + phosphate in the cytosol. riboflavin synthase (EC 2.5.1.78, 2.5.1.9), encoded by Glutamicibacter_sp._S15_bc15__testmultiplegenomes.RAST.CDS.2844.
- 2 6,7-Dimethyl-8-(1-D-ribityl)lumazine -> 4-(1-D-Ribitylamino)-5-aminouracil + Riboflavin in the cytosol. riboflavin synthase (EC 2.5.1.9), encoded by Glutamicibacter_sp._S15_bc15__testmultiplegenomes.RAST.CDS.2846.
- ATP + Riboflavin -> ADP + FMN + H+ in the cytosol. Riboflavin Kinase (EC 2.7.1.26), encoded by Glutamicibacter_sp._S15_bc15__testmultiplegenomes.RAST.CDS.1655 or Glutamicibacter_sp._S15_bc15__testmultiplegenomes.RAST.CDS.78.
- ATP + FMN + H+ -> FAD + Diphosphate in the cytosol. FMN Adenylyltransferase (EC 2.7.7.2), encoded by Glutamicibacter_sp._S15_bc15__testmultiplegenomes.RAST.CDS.78 or Glutamicibacter_sp._S15_bc15__testmultiplegenomes.RAST.CDS.1655.
- GTP + 3 H2O -> 2,5-Diamino-6-hydroxy-4-(5-phosphoribosylamino)-pyrimidine + Formate + 2 H+ + Diphosphate in the cytosol. GTP cyclohydrolase II, encoded by Glutamicibacter_sp._S15_bc15__testmultiplegenomes.RAST.CDS.2845.
- 2,5-Diamino-6-hydroxy-4-(5-phosphoribosylamino)-pyrimidine + H2O + H+ -> 5-Amino-6-(5-phosphoribosylamino)uracil + Ammonium in the cytosol. diaminohydroxyphosphoribosylaminopyrimidine deaminase, encoded by Glutamicibacter_sp._S15_bc15__testmultiplegenomes.RAST.CDS.2848 or Glutamicibacter_sp._S15_bc15__testmultiplegenomes.RAST.CDS.2847.
- 5-Amino-6-(5-phosphoribosylamino)uracil + H+ + NADPH -> 5-Amino-6-(5-phosphoribitylamino)uracil + NADP+ in the cytosol. 5-amino-6-(5-phosphoribosylamino)uracil reductase (EC 1.1.1.193), encoded by Glutamicibacter_sp._S15_bc15__testmultiplegenomes.RAST.CDS.2848 or Glutamicibacter_sp._S15_bc15__testmultiplegenomes.RAST.CDS.2847.
- ATP + GTP -> AMP + Guanosine 3-diphosphate 5-triphosphate + H+ in the cytosol. GTP diphosphokinase (EC 2.7.6.5), encoded by (Glutamicibacter_sp._S15_bc15__testmultiplegenomes.RAST.CDS.2574 or Glutamicibacter_sp._S15_bc15__testmultiplegenomes.RAST.CDS.2573) or Glutamicibacter_sp._S15_bc15__testmultiplegenomes.RAST.CDS.3283.
- H2O + NMN -> phosphate + N-Ribosylnicotinamide in the cytosol. 5-Nucleotidase (dTMP) (EC 3.1.3.35, 3.1.3.5, 3.1.3.89), encoded by Glutamicibacter_sp._S15_bc15__testmultiplegenomes.RAST.CDS.1020 or Glutamicibacter_sp._S15_bc15__testmultiplegenomes.RAST.CDS.800.

Genes: Glutamicibacter_sp._S15_bc15__testmultiplegenomes.RAST.CDS.2848, Glutamicibacter_sp._S15_bc15__testmultiplegenomes.RAST.CDS.2847, Glutamicibacter_sp._S15_bc15__testmultiplegenomes.RAST.CDS.2845, Glutamicibacter_sp._S15_bc15__testmultiplegenomes.RAST.CDS.78, Glutamicibacter_sp._S15_bc15__testmultiplegenomes.RAST.CDS.1655, Glutamicibacter_sp._S15_bc15__testmultiplegenomes.RAST.CDS.2574, Glutamicibacter_sp._S15_bc15__testmultiplegenomes.RAST.CDS.2573, Glutamicibacter_sp._S15_bc15__testmultiplegenomes.RAST.CDS.3283, Glutamicibacter_sp._S15_bc15__testmultiplegenomes.RAST.CDS.1020, Glutamicibacter_sp._S15_bc15__testmultiplegenomes.RAST.CDS.800, Glutamicibacter_sp._S15_bc15__testmultiplegenomes.RAST.CDS.2844, Glutamicibacter_sp._S15_bc15__testmultiplegenomes.RAST.CDS.2846

Subsystem: Vitamin B2 metabolism